One subsystem of Lactobacillus plantarum WCFS1 (zimmmermann-kogadeeva-group/GEMsembler), a genome-scale metabolic model of Lactiplantibacillus plantarum WCFS1: 3 reactions and 3 genes.
The model file names no subsystems; reactions are grouped by the subsystem or pathway that their identifiers have in BiGG, VMH, KEGG or MetaCyc, so a group may be only a fragment of its pathway.

reaction | equation | compartment | EC | gene rule | PMID
malic enzyme (NAD) | L-malate + Nicotinamide adenine dinucleotide → Carbon dioxide + Nicotinamide adenine dinucleotide - reduced + Pyruvate | cytoplasm | 1.1.1.38 | 220668.9.peg.945 | -
Inorganic Diphosphatase | Water + Diphosphate → proton + 2 hydrogenphosphate | cytoplasm | 3.6.1.1 | 220668.9.peg.1549 | -
phosphoenolpyruvate carboxykinase | ATP + Oxaloacetate → ADP + Carbon dioxide + Phosphoenolpyruvate | cytoplasm | 4.1.1.49 | 220668.9.2848_20.peg | -

Genes: 220668.9.peg.945, 220668.9.peg.1549, 220668.9.2848_20.peg

Subsystem: Anaplerotic Reactions